Pseudomonas_aeruginosa_T63266_SEED_model (liaochen1988/Source_code_for_Pseudomonas_Metabolomics_Paper): genome-scale metabolic model of Pseudomonas aeruginosa
File PA_T63266_GMM.sbml in the GitHub repository liaochen1988/Source_code_for_Pseudomonas_Metabolomics_Paper.

The model has 1549 reactions, 1673 metabolites and 986 genes. Metabolites by compartment: cytosol_0 1491, extracellular_0 182.
The model file names no subsystems; reactions are grouped by the subsystem or pathway that their identifiers have in BiGG, VMH, KEGG or MetaCyc, so a group may be only a fragment of its pathway.

Subsystems (reactions, genes):
- Reactions with no subsystem: 426, 317
- Transport: 105, 136
- Exchange and demand reactions: 93, 0
- Purine metabolism: 55, 57
- Pyrimidine metabolism: 39, 39
- Arginine and proline metabolism: 35, 46
- Glycine, serine and threonine metabolism: 32, 58
- Porphyrin and chlorophyll metabolism: 30, 21
- Fatty acid biosynthesis: 23, 17
- Valine, leucine and isoleucine degradation: 22, 35
- Glycolysis / Gluconeogenesis: 22, 37
- Cysteine and methionine metabolism: 21, 30
- Histidine metabolism: 20, 30
- Phenylalanine, tyrosine and tryptophan biosynthesis: 20, 27
- Fatty acid elongation: 19, 20
- Glyoxylate and dicarboxylate metabolism: 19, 36
- Alanine, aspartate and glutamate metabolism: 18, 26
- Lipopolysaccharide biosynthesis: 18, 15
- Pyruvate metabolism: 15, 18
- Propanoate metabolism: 14, 16
- Tyrosine metabolism: 14, 18
- Ubiquinone and other terpenoid-quinone biosynthesis: 14, 17
- Pentose phosphate pathway: 14, 18
- Folate biosynthesis: 13, 13
- Vitamin B6 metabolism: 13, 13
- Pantothenate and CoA biosynthesis: 13, 13
- Terpenoid backbone biosynthesis: 13, 8
- Lysine degradation: 12, 12
- Nicotinate and nicotinamide metabolism: 11, 18
- Benzoate degradation: 10, 14
- Fructose and mannose metabolism: 10, 13
- Citrate cycle (TCA cycle): 10, 14
- Tryptophan metabolism: 10, 9
- Phenylalanine metabolism: 10, 22
- Amino sugar and nucleotide sugar metabolism: 10, 10
- Biosynthesis of unsaturated fatty acids: 10, 1
- One carbon pool by folate: 10, 7
- beta-Alanine metabolism: 9, 29
- Riboflavin metabolism: 9, 10
- Glycerophospholipid metabolism: 9, 13
- Valine, leucine and isoleucine biosynthesis: 8, 7
- Lysine biosynthesis: 8, 4
- Glutathione metabolism: 7, 16
- Peptidoglycan biosynthesis: 7, 5
- Pentose and glucuronate interconversions: 7, 12
- Primary bile acid biosynthesis: 7, 10
- Aminobenzoate degradation: 7, 8
- Fatty Acid Degradation: 7, 28
- Retinol metabolism: 7, 9
- Naphthalene degradation: 7, 7
- Streptomycin biosynthesis: 6, 8
- Chlorocyclohexane and chlorobenzene degradation: 6, 5
- Thiamine metabolism: 6, 5
- Starch and sucrose metabolism: 6, 5
- Inositol phosphate metabolism: 6, 10
- Anthocyanin biosynthesis: 6, 1
- Nitrogen metabolism: 5, 5
- Phenylpropanoid biosynthesis: 5, 2
- Taurine and hypotaurine metabolism: 5, 6
- Carbon fixation in photosynthetic organisms: 5, 5
- Geraniol degradation: 4, 6
- D-Glutamine and D-glutamate metabolism: 4, 4
- Sulfur metabolism: 4, 6
- Isoquinoline alkaloid biosynthesis: 4, 2
- Biotin metabolism: 4, 4
- Glycerolipid metabolism: 4, 17
- Limonene and pinene degradation: 3, 2
- Methane metabolism: 3, 4
- alpha-Linolenic acid metabolism: 3, 5
- Phosphonate and phosphinate metabolism: 3, 4
- Zeatin biosynthesis: 3, 2
- Ascorbate and aldarate metabolism: 3, 4
- Steroid biosynthesis: 3, 2
- Galactose metabolism: 3, 4
- Butanoate metabolism: 3, 9
- Polycyclic aromatic hydrocarbon degradation: 3, 2
- Chloroalkane and chloroalkene degradation: 3, 8
- Drug metabolism - cytochrome P450: 3, 6
- Synthesis and degradation of ketone bodies: 3, 4
- Caprolactam degradation: 2, 2
- glycerol-3-phosphate to cytochrome bo oxidase electron transfer: 2, 2
- L-idonate degradation: 2, 1
- Fluorobenzoate degradation: 2, 1
- Carbon fixation pathways in prokaryotes: 2, 5
- Cyanoamino acid metabolism: 2, 5
- catechol degradation to beta-ketoadipate: 2, 2
- Arachidonic acid metabolism: 2, 3
- Ether lipid metabolism: 2, 1
- D-Arginine and D-ornithine metabolism: 2, 3
- superpathway of chorismate metabolism: 2, 3
- Lipid A-core biosynthesis (E. coli K-12): 2, 1
- adenosylcobalamin biosynthesis II (aerobic): 2, 3
- D-Alanine metabolism: 2, 2
- Toluene degradation: 2, 6
- aerobic respiration I (cytochrome c): 2, 6
- long-chain fatty acid activation: 2, 5
- Drug metabolism - other enzymes: 2, 2
- Biosynthesis of siderophore group nonribosomal peptides: 1, 3
- superpathway of purines degradation in plants: 1, 1
- (aminomethyl)phosphonate degradation: 1, 1
- Sphingolipid metabolism: 1, 1
- kievitone detoxification: 1, 2
- anaerobic aromatic compound degradation (Thauera aromatica): 1, 1
- pyruvate fermentation to opines: 1, 1
- Flavonoid biosynthesis: 1, 2
- Monoterpenoid biosynthesis: 1, 1
- fructan biosynthesis: 1, 2
- Steroid hormone biosynthesis: 1, 1
- glycerol degradation I: 1, 1
- Xylene degradation: 1, 1
- citrate lyase activation: 1, 1
- superpathway of phospholipid biosynthesis I (bacteria): 1, 1
- Clavulanic acid biosynthesis: 1, 1
- acetyl-CoA fermentation to butanoate II: 1, 1
- Bisphenol degradation: 1, 1
- Lipoic acid metabolism: 1, 1
- Indole alkaloid biosynthesis: 1, 2
- superoxide radicals degradation: 1, 2
- choline-O-sulfate degradation: 1, 1
- TCA cycle VII (acetate-producers): 1, 2
- Flavone and flavonol biosynthesis: 1, 1
- rubber biosynthesis: 1, 1
- sophoraflavanone G biosynthesis: 1, 1
- formaldehyde oxidation II (glutathione-dependent): 1, 1
- superpathway of phospholipid biosynthesis II (plants): 1, 1
- ATP biosynthesis: 1, 6
- Stilbenoid, diarylheptanoid and gingerol biosynthesis: 1, 1
- Isoflavonoid biosynthesis: 1, 1
- L-carnitine degradation II: 1, 1
- superpathway of methylglyoxal degradation: 1, 1
- acetoin degradation: 1, 3
- L-carnitine degradation I: 1, 1
- Selenocompound metabolism: 1, 1
- Metabolism of xenobiotics by cytochrome P450: 1, 6
- Glycosphingolipid biosynthesis - ganglio series: 1, 1
- pyruvate fermentation to hexanol (engineered): 1, 2
- L-lysine biosynthesis V: 1, 1
- L-valine degradation I: 1, 1
- Sesquiterpenoid and triterpenoid biosynthesis: 1, 1
- Atrazine degradation: 1, 2
- superpathway of cytosolic glycolysis (plants), pyruvate dehydrogenase and TCA cycle: 1, 4
- Styrene degradation: 1, 3
- Polyketide sugar unit biosynthesis: 1, 2
- L-cysteine degradation III: 1, 1
- pentose phosphate pathway (oxidative branch) I: 1, 2
- beta-alanine biosynthesis II: 1, 1
- 2'-deoxymugineic acid phytosiderophore biosynthesis: 1, 1
- superpathway of (Kdo)2-lipid A biosynthesis: 1, 0
- superpathway of branched chain amino acid biosynthesis: 1, 0

Biomass reaction GramNegativeBiomass auto biomass: 0.211073 L-Threonine + 0.00309647 Menaquinone 8 + 0.184355 L-Proline + 0.00309647 GSH + 0.00309647 TPP + 0.135407 GTP + 0.0107877 TTP + 40.1102 ATP + 0.0107877 dATP + Protein biosynthesis + 0.00309647 Calomide + 35.5403 H2O + 0.0250106 core oligosaccharide lipid A + 0.375389 L-Leucine + 0.010648 Phosphatidylglycerol dioctadecanoyl + 0.00309647 Heme + 0.179456 L-Serine + 0.00309647 2-Demethylmenaquinone 8 + 0.120677 L-Tyrosine + 0.00309647 Zn2+ + 0.00309647 10-Formyltetrahydrofolate + 0.246697 L-Arginine + 0.50987 Glycine + 0.00309647 Pyridoxal phosphate + 0.0841036 CTP + 0.010648 Diisoheptadecanoylphosphatidylglycerol + 0.00309647 Putrescine + 0.00309647 Ubiquinone-8 + 0.00309647 NAD + 0.00309647 NADP + 0.0792636 L-Histidine + 0.010648 Dianteisoheptadecanoylphosphatidylethanolamine + DNA replication + 0.0212482 dCTP + 0.010648 Dianteisoheptadecanoylphosphatidylglycerol + 0.00309647 S-Adenosyl-L-methionine + 0.219088 L-Glutamine + 0.241799 L-Isoleucine + 0.352233 L-Valine + 0.127801 L-Methionine + 0.00309647 Ca2+ + 0.00309647 Cl- + 0.0761465 L-Cysteine + 0.010648 Stearoylcardiolipin (B. subtilis) + 0.0250106 Bactoprenyl diphosphate + 0.154519 L-Phenylalanine + 0.0472019 L-Tryptophan + 0.010648 Isoheptadecanoylcardiolipin (B. subtilis) + 0.200831 L-Asparagine + 0.0908319 UTP + 0.00309647 ACP + 0.427934 L-Alanine + 0.010648 Diisoheptadecanoylphosphatidylethanolamine + 0.00309647 FAD + 0.00309647 fe3 + 0.0250106 Peptidoglycan polymer (n subunits) + 0.00309647 5-Methyltetrahydrofolate + 0.00309647 Mg + 0.00309647 Fe2+ + 0.00309647 Spermidine + 0.285438 L-Lysine + 0.00309647 Cu2+ + 0.010648 phosphatidylethanolamine dioctadecanoyl + 0.010648 Anteisoheptadecanoylcardiolipin (B. subtilis) + 0.00309647 Co2+ + 0.00309647 K+ + 0.219088 L-Glutamate + 0.00309647 CoA + 0.00309647 Siroheme + RNA transcription + 0.0212482 dGTP + 0.00309647 Mn2+ + 0.200831 L-Aspartate + 0.00309647 Tetrahydrofolate + 0.00309647 Riboflavin + 0.00309647 Sulfate => 40 ADP + 40 H+ + 39.9969 Phosphate + 0.48459 PPi + 0.0250106 Peptidoglycan polymer (n-1 subunits) + 0.00309647 Dimethylbenzimidazole + 0.00309647 apo-ACP + 0.00309647 Cobinamide + Biomass